# Metabolic pathways - Ornithorhynchus anatinus (platypus) (part 6 of 15)
KEGG pathway oaa01100
Organism: Ornithorhynchus anatinus (platypus) (Eukaryotes > Animals > Mammals > Monotremata)
Derived from the reference map by orthology, which does not show that the pathway is active here.

[Glycosaminoglycan biosynthesis, heparan sulfate backbone (module M00059, complete in this genome)]
3) (Gal)2 (GlcA)2 (GlcNAc)1 (Xyl)1 (Ser)1 <=> (Gal)2 (GlcA)2 (GlcNAc)2 (Xyl)1 (Ser)1. UDP-N-acetyl-D-glucosamine + G00163 <=> UDP + G00164 (R05936, EC 2.4.1.224). Catalysed by alpha-1,4-N-acetylglucosaminyltransferase EXTL3: 100074116, EXTL3.

[Creatine pathway (module M00047, complete in this genome)]
1) L-Arginine <=> Guanidinoacetate. L-Arginine + Glycine <=> L-Ornithine + Guanidinoacetate (R00565, EC 2.1.4.1). Catalysed by glycine amidinotransferase: GATM (100073477).
2) Guanidinoacetate <=> Creatine. S-Adenosyl-L-methionine + Guanidinoacetate <=> S-Adenosyl-L-homocysteine + Creatine (R01883, EC 2.1.1.2). Catalysed by guanidinoacetate N-methyltransferase: GAMT (103164686).
3) Creatine <=> Phosphocreatine. ATP + Creatine <=> ADP + Phosphocreatine (R01881, EC 2.7.3.2). Catalysed by creatine kinase: CKB (100076820), CKMT2 (100081308), CKM (100082097), CKMT1B (100085972).
4) Phosphocreatine <=> Creatinine. Phosphocreatine <=> Creatinine + Orthophosphate (R07420). Non-enzymatic.

[Conjugated bile acid biosynthesis, cholate => taurocholate/glycocholate (module M00106, complete in this genome)]
1) Cholic acid <=> Choloyl-CoA. ATP + Cholic acid + CoA <=> AMP + Diphosphate + Choloyl-CoA (R02794, EC 6.2.1.7). Catalysed by solute carrier family 27 (fatty acid transporter), member 5: SLC27A5 (100090562).
2) Choloyl-CoA <=> Taurocholate. Choloyl-CoA + Taurine <=> CoA + Taurocholate (R03720, EC 2.3.1.65). Catalysed by bile acid-CoA:amino acid N-acyltransferase: BAAT (100084056).
3) From the product of step 1: Choloyl-CoA <=> Glycocholate. Choloyl-CoA + Glycine <=> CoA + Glycocholate (R03718, EC 2.3.1.65). Catalysed by bile acid-CoA:amino acid N-acyltransferase: BAAT.

[Proline biosynthesis, glutamate => proline (module M00015, complete in this genome)]
1) L-Glutamate <=> L-Glutamyl 5-phosphate. ATP + L-Glutamate <=> ADP + L-Glutamyl 5-phosphate (R00239, EC 2.7.2.11). Catalysed by delta-1-pyrroline-5-carboxylate synthetase: ALDH18A1 (100077152).
2) L-Glutamyl 5-phosphate <=> L-Glutamate 5-semialdehyde. L-Glutamate 5-semialdehyde + Orthophosphate + NADP+ <=> L-Glutamyl 5-phosphate + NADPH + H+ (R03313, EC 1.2.1.41). Catalysed by delta-1-pyrroline-5-carboxylate synthetase: ALDH18A1.
3) L-Glutamate 5-semialdehyde <=> (S)-1-Pyrroline-5-carboxylate. L-Glutamate 5-semialdehyde <=> (S)-1-Pyrroline-5-carboxylate + H2O (R03314). Non-enzymatic.
4) (S)-1-Pyrroline-5-carboxylate <=> L-Proline. Reaction R01251 (PYCR1, PYCR3), as in step 3 of module M00972.

[Acylglycerol degradation (module M00098, complete in this genome)]
1) Triacylglycerol <=> 1,2-Diacyl-sn-glycerol. Triacylglycerol + H2O <=> 1,2-Diacyl-sn-glycerol + Fatty acid (R02250, EC 3.1.1.3). Catalysed by triacylglycerol lipase: LIPG (100082098), 100086772; bile salt-stimulated lipase: CEL (100080788); patatin-like phospholipase domain-containing protein 3: 100078844, 100078936; pancreatic triacylglycerol lipase: 100081049, PNLIP (120637987); pancreatic lipase-related protein 1: 100081072, 100085568; pancreatic lipase-related protein 2: 100079831; pancreatic lipase-related protein 3: 100092999, 120638891; patatin-like phospholipase domain-containing protein 2: PNPLA2 (103168938); hepatic triacylglycerol lipase: LIPC (100085596).
2) 1,2-Diacyl-sn-glycerol <=> 1-Acylglycerol. 1,2-Diacyl-sn-glycerol + H2O <=> 1-Acylglycerol + Fatty acid (R02687, EC 3.1.1.3). Catalysed by triacylglycerol lipase: LIPG, 100086772; bile salt-stimulated lipase: CEL; patatin-like phospholipase domain-containing protein 3: 100078844, 100078936; pancreatic triacylglycerol lipase: 100081049, PNLIP; pancreatic lipase-related protein 1: 100081072, 100085568; pancreatic lipase-related protein 2: 100079831; pancreatic lipase-related protein 3: 100092999, 120638891; patatin-like phospholipase domain-containing protein 2: PNPLA2; hepatic triacylglycerol lipase: LIPC.
3) 1-Acylglycerol <=> Glycerol. 1-Acylglycerol + H2O <=> Glycerol + Fatty acid (R01351, EC 3.1.1.23). Catalysed by acylglycerol lipase: MGLL (100075318); abhydrolase domain-containing protein 16A: ABHD16A (100075089).

[Propanoyl-CoA metabolism, propanoyl-CoA => succinyl-CoA (module M00741, complete in this genome)]
1) Propanoyl-CoA <=> (S)-Methylmalonyl-CoA. ATP + Propanoyl-CoA + HCO3- <=> ADP + Orthophosphate + (S)-Methylmalonyl-CoA (R01859, EC 6.4.1.3). Catalysed by propionyl-CoA carboxylase alpha subunit: PCCA (100681981); propionyl-CoA carboxylase beta subunit: PCCB (100087687).
2) (S)-Methylmalonyl-CoA <=> (R)-Methylmalonyl-CoA. (R)-Methylmalonyl-CoA <=> (S)-Methylmalonyl-CoA (R02765, EC 5.1.99.1). Catalysed by methylmalonyl-CoA/ethylmalonyl-CoA epimerase: MCEE (100078740).
3) (R)-Methylmalonyl-CoA <=> Succinyl-CoA (R00833, EC 5.4.99.2). Catalysed by methylmalonyl-CoA mutase: MMUT (100079946).

[Betaine biosynthesis, choline => betaine (module M00555, complete in this genome)]
1) Choline <=> Betaine aldehyde. Choline + Acceptor <=> Betaine aldehyde + Reduced acceptor (R01025, EC 1.1.99.1). Catalysed by choline dehydrogenase: CHDH (100077337).
2) Betaine aldehyde <=> Betaine. Betaine aldehyde + NAD+ + H2O <=> Betaine + NADH + 2 H+ (R02565, EC 1.2.1.8). Catalysed by aldehyde dehydrogenase family 7 member A1: ALDH7A1. Alternatively: Betaine aldehyde + NADP+ + H2O <=> Betaine + NADPH + 2 H+ (R02566, EC 1.2.1.8). Catalysed by aldehyde dehydrogenase family 7 member A1: ALDH7A1.

[Glycosphingolipid biosynthesis, ganglio series, LacCer => GT3 (module M00069, complete in this genome)]
1) Lactosylceramide <=> GM3. CMP-N-acetylneuraminate + Lactosylceramide <=> CMP + GM3 (R05937, EC 2.4.3.9). Catalysed by lactosylceramide alpha-2,3-sialyltransferase (sialyltransferase 9): ST3GAL5 (100080527).
2) GM3 <=> GD3. CMP-N-acetylneuraminate + GM3 <=> CMP + GD3 (R05940, EC 2.4.3.8). Catalysed by alpha-N-acetylneuraminate alpha-2,8-sialyltransferase (sialyltransferase 8A): ST8SIA1 (100080234).
3) GD3 <=> GT3. CMP-N-acetylneuraminate + GD3 <=> CMP + GT3 (R05947, EC 2.4.3.8). Catalysed by alpha-N-acetyl-neuraminate alpha-2,8-sialyltransferase (sialyltransferase 8E): ST8SIA5 (100073482); alpha-N-acetylneuraminate alpha-2,8-sialyltransferase (sialyltransferase 8A): ST8SIA1.

[Phosphatidylcholine (PC) biosynthesis, choline => PC (module M00090, complete in this genome)]
1) Choline <=> Choline phosphate. ATP + Choline <=> ADP + Choline phosphate (R01021, EC 2.7.1.32). Catalysed by choline/ethanolamine kinase: CHKB (100087731), 100091067, 100092529.
2) Choline phosphate <=> CDP-choline. CTP + Choline phosphate <=> Diphosphate + CDP-choline (R01890, EC 2.7.7.15). Catalysed by choline-phosphate cytidylyltransferase: PCYT1A (100088140), PCYT1B (114816901).
3) CDP-choline <=> Phosphatidylcholine. CDP-choline + 1,2-Diacyl-sn-glycerol <=> CMP + Phosphatidylcholine (R01321, EC 2.7.8.2). Catalysed by diacylglycerol cholinephosphotransferase: CHPT1 (100075425); choline/ethanolamine phosphotransferase: CEPT1 (100081592).

[Phosphatidylcholine (PC) biosynthesis, PE => PC (module M00091, complete in this genome)]
1) Phosphatidylethanolamine <=> Phosphatidyl-N-methylethanolamine. S-Adenosyl-L-methionine + Phosphatidylethanolamine <=> S-Adenosyl-L-homocysteine + Phosphatidyl-N-methylethanolamine (R02056, EC 2.1.1.17). Catalysed by phosphatidylethanolamine/phosphatidyl-N-methylethanolamine N-methyltransferase: PEMT (100079865).
2) Phosphatidyl-N-methylethanolamine <=> Phosphatidyl-N-dimethylethanolamine. S-Adenosyl-L-methionine + Phosphatidyl-N-methylethanolamine <=> S-Adenosyl-L-homocysteine + Phosphatidyl-N-dimethylethanolamine (R03424, EC 2.1.1.71). Catalysed by phosphatidylethanolamine/phosphatidyl-N-methylethanolamine N-methyltransferase: PEMT.
3) Phosphatidyl-N-dimethylethanolamine <=> Phosphatidylcholine. S-Adenosyl-L-methionine + Phosphatidyl-N-dimethylethanolamine <=> S-Adenosyl-L-homocysteine + Phosphatidylcholine (R01320, EC 2.1.1.71). Catalysed by phosphatidylethanolamine/phosphatidyl-N-methylethanolamine N-methyltransferase: PEMT.

[Phosphatidylethanolamine (PE) biosynthesis, ethanolamine => PE (module M00092, complete in this genome)]
1) Ethanolamine <=> Ethanolamine phosphate. ATP + Ethanolamine <=> ADP + Ethanolamine phosphate (R01468, EC 2.7.1.82). Catalysed by ethanolamine kinase: ETNK1 (100084689), ETNK2 (100093495); choline/ethanolamine kinase: CHKB, 100091067, 100092529.
2) Ethanolamine phosphate <=> CDP-ethanolamine. CTP + Ethanolamine phosphate <=> Diphosphate + CDP-ethanolamine (R02038, EC 2.7.7.14). Catalysed by ethanolamine-phosphate cytidylyltransferase: PCYT2 (114808829).
3) CDP-ethanolamine <=> Phosphatidylethanolamine. CDP-ethanolamine + 1,2-Diacyl-sn-glycerol <=> CMP + Phosphatidylethanolamine (R02057, EC 2.7.8.1). Catalysed by ethanolaminephosphotransferase: SELENOI (100078355), 100084563; choline/ethanolamine phosphotransferase: CEPT1.

[Glycogen biosynthesis, glucose-1P => glycogen/starch (module M00854, complete in this genome)]
1) D-Glucose 1-phosphate <=> UDP-glucose. Reaction R00289 (UGP2), as in step 1 of module M00129.
2) UDP-glucose <=> Amylose. UDP-glucose + Amylose <=> UDP + Amylose (R00292, EC 2.4.1.11). Catalysed by glycogen synthase: GYS1 (100074446), GYS2 (107547250); glycogenin: GYG2 (100075592), GYG1 (100077218).
3) From the substrate of step 1: D-Glucose 1-phosphate <=> ADP-glucose. Reaction R00948. No gene is listed for this step.
4) ADP-glucose <=> Amylose. Reaction R02421. No gene is listed for this step.
5) Amylose <=> Starch (R02110, EC 2.4.1.18). Catalysed by 1,4-alpha-glucan branching enzyme: GBE1 (100081100).

[Betaine metabolism, animals, betaine => glycine (module M00974, complete in this genome)]
1) Betaine <=> N,N-Dimethylglycine. Betaine + L-Homocysteine <=> N,N-Dimethylglycine + L-Methionine (R02821, EC 2.1.1.5). Catalysed by betaine-homocysteine S-methyltransferase: 100088080, BHMT2 (100088098).
2) N,N-Dimethylglycine <=> Sarcosine. N,N-Dimethylglycine + Tetrahydrofolate + Electron-transferring flavoprotein <=> Sarcosine + 5,10-Methylenetetrahydrofolate + Reduced electron-transferring flavoprotein (R01565, EC 1.5.8.4). Catalysed by dimethylglycine dehydrogenase: DMGDH (100088110).
3) Sarcosine <=> Glycine. Sarcosine + Tetrahydrofolate + Electron-transferring flavoprotein <=> Glycine + 5,10-Methylenetetrahydrofolate + Reduced electron-transferring flavoprotein (R00611, EC 1.5.8.3). Catalysed by sarcosine dehydrogenase: SARDH (100073946).

[GDP-Man biosynthesis, Man => GDP-Man (module M01015, complete in this genome)]
1) D-Mannose <=> D-Mannose 6-phosphate. ATP + D-Mannose <=> ADP + D-Mannose 6-phosphate (R01326, EC 2.7.1.1). Catalysed by hexokinase: HK2, HK3, HK1, HKDC1.
2) D-Mannose 6-phosphate <=> D-Mannose 1-phosphate (R01818, EC 5.4.2.8). Catalysed by phosphomannomutase: PMM2 (100075043), PMM1 (100093426).
3) D-Mannose 1-phosphate <=> GDP-mannose. GTP + D-Mannose 1-phosphate <=> Diphosphate + GDP-mannose (R00885, EC 2.7.7.13). Catalysed by mannose-1-phosphate guanylyltransferase: GMPPB (114806632), GMPPA (114814904).

[GABA biosynthesis, eukaryotes, putrescine => GABA (module M00135, complete in this genome)]
1) Putrescine <=> N-Acetylputrescine. Reaction R01156. No gene is listed for this step.
2) N-Acetylputrescine <=> N4-Acetylaminobutanal. N-Acetylputrescine + H2O + Oxygen <=> N4-Acetylaminobutanal + Ammonia + Hydrogen peroxide (R04025, EC 1.4.3.4). Catalysed by monoamine oxidase: 100081953, MAOA (100082010).
3) N4-Acetylaminobutanal <=> 4-Acetamidobutanoate. N4-Acetylaminobutanal + NAD+ + H2O <=> 4-Acetamidobutanoate + NADH + H+ (R05050, EC 1.2.1.3). Catalysed by aldehyde dehydrogenase (NAD+): ALDH2 (100074904), ALDH3A2 (100076898), ALDH1B1 (100090227), ALDH16A1 (100090493); aldehyde dehydrogenase family 9 member A1: ALDH9A1 (100076925); aldehyde dehydrogenase family 7 member A1: ALDH7A1.
4) 4-Acetamidobutanoate <=> 4-Aminobutanoate. Reaction R01987. No gene is listed for this step.

[Lactosylceramide biosynthesis (module M00066, complete in this genome)]
1) N-Acylsphingosine <=> Glucosylceramide. UDP-glucose + N-Acylsphingosine <=> UDP + Glucosylceramide (R01497, EC 2.4.1.80). Catalysed by ceramide glucosyltransferase: UGCG (100081601).
2) Glucosylceramide <=> Lactosylceramide. Glucosylceramide + UDP-alpha-D-galactose <=> Lactosylceramide + UDP (R03354, EC 2.4.1.274). Catalysed by beta-1,4-galactosyltransferase 6: B4GALT6 (100084861); beta-1,4-galactosyltransferase 5: B4GALT5 (100076187).

[Glutathione biosynthesis, glutamate => glutathione (module M00118, complete in this genome)]
1) L-Glutamate <=> gamma-L-Glutamyl-L-cysteine. ATP + L-Glutamate + L-Cysteine <=> ADP + Orthophosphate + gamma-L-Glutamyl-L-cysteine (R00894, EC 6.3.2.2). Catalysed by glutamate---cysteine ligase catalytic subunit: GCLC (100078137); glutamate---cysteine ligase regulatory subunit: GCLM (100093135).
2) gamma-L-Glutamyl-L-cysteine <=> Glutathione. ATP + gamma-L-Glutamyl-L-cysteine + Glycine <=> ADP + Orthophosphate + Glutathione (R00497, EC 6.3.2.3). Catalysed by glutathione synthase: GSS (100075305).

[Cholecalciferol biosynthesis (module M00103, complete in this genome)]
1) 7-Dehydrocholesterol <=> Vitamin D3. 7-Dehydrocholesterol + hn <=> Vitamin D3 (R03311). Non-enzymatic.
2) Vitamin D3 <=> Calcidiol. Calcidiol + [Oxidized NADPH---hemoprotein reductase] + H2O <=> Vitamin D3 + [Reduced NADPH---hemoprotein reductase] + Oxygen (R03611, EC 1.14.14.24). Catalysed by vitamin D 25-hydroxylase: 100088947.
3) Calcidiol <=> Calcitriol. Calcidiol + 2 Reduced adrenal ferredoxin + 2 H+ + Oxygen <=> Calcitriol + Oxidized adrenal ferredoxin + H2O (R03610, EC 1.14.15.18). Catalysed by calcidiol 1-monooxygenase (25-hydroxyvitamin D3 1alpha-hydroxylase): 114814717.

[Sphingosine degradation (module M00100, complete in this genome)]
1) Sphingosine <=> Sphingosine 1-phosphate. Sphingosine + ATP <=> Sphingosine 1-phosphate + ADP (R01926, EC 2.7.1.91). Catalysed by sphingosine kinase: SPHK1 (100076678), SPHK2 (100087297).
2) Sphingosine 1-phosphate <=> Ethanolamine phosphate. Sphingosine 1-phosphate <=> Ethanolamine phosphate + Hexadecenal (R06516, EC 4.1.2.27). Catalysed by sphinganine-1-phosphate aldolase: SGPL1 (100077675).

[Glycosphingolipid biosynthesis, globo-series, LacCer => Gb4Cer (module M00068, complete in this genome)]
1) Lactosylceramide <=> Globotriaosylceramide. UDP-D-galactose + Lactosylceramide <=> UDP + Globotriaosylceramide (R05960, EC 2.4.1.228). Catalysed by lactosylceramide 4-alpha-galactosyltransferase: A4GALT (100090950).
2) Globotriaosylceramide <=> Globoside. UDP-N-acetyl-D-galactosamine + Globotriaosylceramide <=> UDP + Globoside (R05962, EC 2.4.1.79). Catalysed by galactosylgalactosylglucosylceramide beta-D-acetylgalactosaminyltransferase: B3GALNT1 (100077633).

[Glycosphingolipid biosynthesis, lacto-series, LacCer => Lc4Cer (module M00070, complete in this genome)]
1) Lactosylceramide <=> Lc3Cer. UDP-N-acetyl-D-glucosamine + Lactosylceramide <=> UDP + Lc3Cer (R05971, EC 2.4.1.206). Catalysed by beta-1,3-N-acetylglucosaminyltransferase 5: B3GNT5 (100092498), B3GALT9 (100681736).
2) Lc3Cer <=> Lc4Cer. UDP-D-galactose + Lc3Cer <=> UDP + Lc4Cer (R06006, EC 2.4.1.86). Catalysed by beta-1,3-galactosyltransferase 5: B3GALT5 (100079977); beta-1,3-galactosyltransferase 1: B3GALT1 (100077384); beta-1,3-galactosyltransferase 2: B3GALT2 (100082127), 100086494.

[Glycogen degradation, glycogen => glucose-6P (module M00855, complete in this genome)]
1) Starch <=> D-Glucose 1-phosphate. Starch + Orthophosphate <=> Amylose + D-Glucose 1-phosphate (R02111, EC 2.4.1.1). Catalysed by glycogen phosphorylase: PYGL (100084785), PYGM (100084973), PYGB (100085834); glycogen debranching enzyme: AGL (100081547).
2) D-Glucose 1-phosphate <=> D-Glucose 6-phosphate (R08639, EC 5.4.2.2). Catalysed by phosphoglucomutase: PGM1 (103166740).

[GDP-L-Fuc biosynthesis, GDP-Man => GDP-L-Fuc (module M01016, complete in this genome)]
1) GDP-mannose <=> GDP-4-dehydro-6-deoxy-D-mannose. GDP-mannose <=> GDP-4-dehydro-6-deoxy-D-mannose + H2O (R00888, EC 4.2.1.47). Catalysed by GDPmannose 4,6-dehydratase: GMDS (100079151).
2) GDP-4-dehydro-6-deoxy-D-mannose <=> GDP-L-fucose. GDP-L-fucose + NADP+ <=> GDP-4-dehydro-6-deoxy-D-mannose + NADPH + H+ (R05692, EC 1.1.1.271). Catalysed by GDP-L-fucose synthase: GFUS (100089427).

[GDP-L-Fuc biosynthesis, L-Fuc => GDP-L-Fuc (module M01001, complete in this genome)]
1) L-Fucose <=> L-Fucose 1-phosphate. ATP + L-Fucose <=> ADP + L-Fucose 1-phosphate (R03161, EC 2.7.1.52). Catalysed by fucokinase: FCSK (100075033).
2) L-Fucose 1-phosphate <=> GDP-L-fucose. GTP + L-Fucose 1-phosphate <=> Diphosphate + GDP-L-fucose (R01951, EC 2.7.7.30). Catalysed by fucose-1-phosphate guanylyltransferase: FPGT (100074992).

[Bile acid biosynthesis, cholesterol => cholate/chenodeoxycholate (module M00104, partly present)]
1) Cholesterol <=> 7alpha-Hydroxycholesterol. Cholesterol + Oxygen + [Reduced NADPH---hemoprotein reductase] <=> 7alpha-Hydroxycholesterol + [Oxidized NADPH---hemoprotein reductase] + H2O (R01463, EC 1.14.14.23). Catalysed by cholesterol 7alpha-monooxygenase: 100079392.
2) 7alpha-Hydroxycholesterol <=> 7alpha-Hydroxycholest-4-en-3-one. 7alpha-Hydroxycholesterol + NAD+ <=> 7alpha-Hydroxycholest-4-en-3-one + NADH + H+ (R04263, EC 1.1.1.181). Catalysed by cholest-5-ene-3beta,7alpha-diol 3beta-dehydrogenase: HSD3B7 (100086824).
3) 7alpha-Hydroxycholest-4-en-3-one <=> 4-Cholesten-7alpha,12alpha-diol-3-one. 7alpha-Hydroxycholest-4-en-3-one + [Reduced NADPH---hemoprotein reductase] + Oxygen <=> 4-Cholesten-7alpha,12alpha-diol-3-one + [Oxidized NADPH---hemoprotein reductase] + H2O (R04826, EC 1.14.14.139). Catalysed by sterol 12-alpha-hydroxylase: 100082225, 103166427.
4) 4-Cholesten-7alpha,12alpha-diol-3-one <=> 7alpha,12alpha-Dihydroxy-5beta-cholestan-3-one. 7alpha,12alpha-Dihydroxy-5beta-cholestan-3-one + NADP+ <=> 4-Cholesten-7alpha,12alpha-diol-3-one + NADPH + H+ (R04823, EC 1.3.1.3). Catalysed by 3-oxo-5-beta-steroid 4-dehydrogenase: AKR1D1 (100076664).
5) 7alpha,12alpha-Dihydroxy-5beta-cholestan-3-one <=> 3alpha,7alpha,12alpha-Trihydroxy-5beta-cholestane. Reaction R04824 or R04825. No gene is listed for this step.
6) 3alpha,7alpha,12alpha-Trihydroxy-5beta-cholestane <=> 3alpha,7alpha,12alpha,26-Tetrahydroxy-5beta-cholestane. 3alpha,7alpha,12alpha-Trihydroxy-5beta-cholestane + Oxygen + 2 H+ + 2 Reduced adrenal ferredoxin <=> 3alpha,7alpha,12alpha,26-Tetrahydroxy-5beta-cholestane + H2O + 2 Oxidized adrenal ferredoxin (R04807, EC 1.14.15.15). Catalysed by cholestanetriol 26-monooxygenase: 100093207.
7) 3alpha,7alpha,12alpha,26-Tetrahydroxy-5beta-cholestane <=> 3alpha,7alpha,12alpha-Trihydroxy-5beta-cholestan-26-al (R08759, EC 1.14.15.15). Catalysed by cholestanetriol 26-monooxygenase: 100093207.
8) 3alpha,7alpha,12alpha-Trihydroxy-5beta-cholestan-26-al <=> 3alpha,7alpha,12alpha-Trihydroxy-5beta-cholestanoate. 3alpha,7alpha,12alpha-Trihydroxy-5beta-cholestan-26-al + Oxygen + 2 H+ + 2 Reduced adrenal ferredoxin <=> 3alpha,7alpha,12alpha-Trihydroxy-5beta-cholestanoate + H2O + 2 Oxidized adrenal ferredoxin (R08761, EC 1.14.15.15). Catalysed by cholestanetriol 26-monooxygenase: 100093207.
9) 3alpha,7alpha,12alpha-Trihydroxy-5beta-cholestanoate <=> (25R)-3alpha,7alpha,12alpha-Trihydroxy-5beta-cholestan-26-oyl-CoA. 3alpha,7alpha,12alpha-Trihydroxy-5beta-cholestanoate + ATP + CoA <=> (25R)-3alpha,7alpha,12alpha-Trihydroxy-5beta-cholestan-26-oyl-CoA + AMP + Diphosphate (R08733, EC 6.2.1.7). Catalysed by solute carrier family 27 (fatty acid transporter), member 5: SLC27A5.
10) (25R)-3alpha,7alpha,12alpha-Trihydroxy-5beta-cholestan-26-oyl-CoA <=> (25S)-3alpha,7alpha,12alpha-Trihydroxy-5beta-cholestan-26-oyl-CoA (R08734, EC 5.1.99.4). Catalysed by alpha-methylacyl-CoA racemase: AMACR (100077603).
11) (25S)-3alpha,7alpha,12alpha-Trihydroxy-5beta-cholestan-26-oyl-CoA <=> (24E)-3alpha,7alpha,12alpha-Trihydroxy-5beta-cholest-24-enoyl-CoA. Reaction R08735 (ACOX2, 100074801), as in step 1 of module M00862.
12) (24E)-3alpha,7alpha,12alpha-Trihydroxy-5beta-cholest-24-enoyl-CoA <=> (24R,25R)-3alpha,7alpha,12alpha,24-Tetrahydroxy-5beta-cholestanoyl-CoA. Reaction R04813 (HSD17B4), as in step 2 of module M00862.
13) (24R,25R)-3alpha,7alpha,12alpha,24-Tetrahydroxy-5beta-cholestanoyl-CoA <=> 3alpha,7alpha,12alpha-Trihydroxy-5beta-24-oxocholestanoyl-CoA. Reaction R04812 (HSD17B4), as in step 3 of module M00862.
14) 3alpha,7alpha,12alpha-Trihydroxy-5beta-24-oxocholestanoyl-CoA <=> Choloyl-CoA. Reaction R03719 (SCP2, 100087136), as in step 4 of module M00862.
15) Choloyl-CoA <=> Cholic acid. Choloyl-CoA + H2O <=> Cholic acid + CoA (R07296, EC 3.1.2.27). Catalysed by bile acid-CoA:amino acid N-acyltransferase: BAAT; acyl-CoA thioesterase 8: ACOT8 (114806147).
16) From the product of step 2: 7alpha-Hydroxycholest-4-en-3-one <=> 7alpha-Hydroxy-5beta-cholestan-3-one. 7alpha-Hydroxy-5beta-cholestan-3-one + NADP+ <=> 7alpha-Hydroxycholest-4-en-3-one + NADPH + H+ (R04817, EC 1.3.1.3). Catalysed by 3-oxo-5-beta-steroid 4-dehydrogenase: AKR1D1.
17) 7alpha-Hydroxy-5beta-cholestan-3-one <=> 3alpha,7alpha-Dihydroxy-5beta-cholestane. Reaction R04818 or R04819. No gene is listed for this step.
18) 3alpha,7alpha-Dihydroxy-5beta-cholestane <=> 3alpha,7alpha,26-Trihydroxy-5beta-cholestane. 3alpha,7alpha-Dihydroxy-5beta-cholestane + Oxygen + 2 H+ + 2 Reduced adrenal ferredoxin <=> 3alpha,7alpha,26-Trihydroxy-5beta-cholestane + H2O + 2 Oxidized adrenal ferredoxin (R04806, EC 1.14.15.15). Catalysed by cholestanetriol 26-monooxygenase: 100093207.
19) 3alpha,7alpha,26-Trihydroxy-5beta-cholestane <=> 3alpha,7alpha-Dihydroxy-5beta-cholestan-26-al (R08758, EC 1.14.15.15). Catalysed by cholestanetriol 26-monooxygenase: 100093207.
20) 3alpha,7alpha-Dihydroxy-5beta-cholestan-26-al <=> 3alpha,7alpha-Dihydroxy-5beta-cholestanate. 3alpha,7alpha-Dihydroxy-5beta-cholestan-26-al + Oxygen + 2 H+ + 2 Reduced adrenal ferredoxin <=> 3alpha,7alpha-Dihydroxy-5beta-cholestanate + H2O + 2 Oxidized adrenal ferredoxin (R08760, EC 1.14.15.15). Catalysed by cholestanetriol 26-monooxygenase: 100093207.
21) 3alpha,7alpha-Dihydroxy-5beta-cholestanate <=> (25R)-3alpha,7alpha-Dihydroxy-5beta-cholestanoyl-CoA. 3alpha,7alpha-Dihydroxy-5beta-cholestanate + ATP + CoA <=> (25R)-3alpha,7alpha-Dihydroxy-5beta-cholestanoyl-CoA + AMP + Diphosphate (R08738, EC 6.2.1.7). Catalysed by solute carrier family 27 (fatty acid transporter), member 5: SLC27A5.
22) (25R)-3alpha,7alpha-Dihydroxy-5beta-cholestanoyl-CoA <=> (25S)-3alpha,7alpha-Dihydroxy-5beta-cholestanoyl-CoA (R08739, EC 5.1.99.4). Catalysed by alpha-methylacyl-CoA racemase: AMACR.
23) (25S)-3alpha,7alpha-Dihydroxy-5beta-cholestanoyl-CoA <=> (24E)-3alpha,7alpha-Dihydroxy-5beta-cholest-24-enoyl-CoA. Reaction R08740 (ACOX2, 100074801), as in step 5 of module M00862.
24) (24E)-3alpha,7alpha-Dihydroxy-5beta-cholest-24-enoyl-CoA <=> (24R,25R)-3alpha,7alpha,24-Trihydroxy-5beta-cholestanoyl-CoA. Reaction R04809 (HSD17B4), as in step 6 of module M00862.
25) (24R,25R)-3alpha,7alpha,24-Trihydroxy-5beta-cholestanoyl-CoA <=> 3alpha,7alpha-Dihydroxy-5beta-24-oxocholestanoyl-CoA. Reaction R04810 (HSD17B4), as in step 7 of module M00862.
26) 3alpha,7alpha-Dihydroxy-5beta-24-oxocholestanoyl-CoA <=> Chenodeoxycholoyl-CoA. Reaction R04811 (SCP2, 100087136), as in step 8 of module M00862.
27) Chenodeoxycholoyl-CoA <=> Chenodeoxycholate. Chenodeoxycholate + CoA <=> Chenodeoxycholoyl-CoA + H2O (R03974, EC 3.1.2.27). Catalysed by bile acid-CoA:amino acid N-acyltransferase: BAAT; acyl-CoA thioesterase 8: ACOT8.

[Photorespiration (module M00532, partly present)]
1) D-Ribulose 1,5-bisphosphate <=> 2-Phosphoglycolate + 3-Phospho-D-glycerate. Reaction R03140. No gene is listed for this step.
2) 2-Phosphoglycolate <=> Glycolate. 2-Phosphoglycolate + H2O <=> Glycolate + Orthophosphate (R01334, EC 3.1.3.18). Catalysed by phosphoglycolate phosphatase: PGP (100093219).
3) Glycolate + Oxygen <=> Glyoxylate + Hydrogen peroxide (R00475, EC 1.1.3.15). Catalysed by (S)-2-hydroxy-acid oxidase: HAO2 (100076362), HAO1 (100084125).
4) Hydrogen peroxide => Oxygen. 2 Hydrogen peroxide <=> Oxygen + 2 H2O (R00009, EC 1.11.1.6). Catalysed by catalase: CAT (100076353).
5) From the product of step 3: Glyoxylate + L-Glutamate <=> 2-Oxoglutarate + Glycine. Glycine + 2-Oxoglutarate <=> Glyoxylate + L-Glutamate (R00372, EC 2.6.1.44). Catalysed by alanine-glyoxylate transaminase / (R)-3-amino-2-methylpropionate-pyruvate transaminase: AGXT2 (100078063); alanine-glyoxylate transaminase / serine-glyoxylate transaminase / serine-pyruvate transaminase: AGXT (100080454).
* Alternative to step 5: Glyoxylate <=> Glycine. L-Alanine + Glyoxylate <=> Pyruvate + Glycine (R00369, EC 2.6.1.44). Catalysed by alanine-glyoxylate transaminase / (R)-3-amino-2-methylpropionate-pyruvate transaminase: AGXT2; alanine-glyoxylate transaminase / serine-glyoxylate transaminase / serine-pyruvate transaminase: AGXT.
6) Glycine <=> L-Serine. Reaction R00945 (SHMT1, SHMT2), as in step 1 of module M00141.
7) L-Serine + Glyoxylate <=> Hydroxypyruvate + Glycine (R00588, EC 2.6.1.45). Catalysed by alanine-glyoxylate transaminase / serine-glyoxylate transaminase / serine-pyruvate transaminase: AGXT.
8) Hydroxypyruvate <=> D-Glycerate. D-Glycerate + NAD+ <=> Hydroxypyruvate + NADH + H+ (R01388, EC 1.1.1.81). Catalysed by glyoxylate/hydroxypyruvate reductase: 100078890, GRHPR (107546808). Alternatively: D-Glycerate + NADP+ <=> Hydroxypyruvate + NADPH + H+ (R01392, EC 1.1.1.79, 1.1.1.81). Catalysed by glyoxylate/hydroxypyruvate reductase: 100078890, GRHPR.
9) D-Glycerate <=> 3-Phospho-D-glycerate. Reaction R01514. No gene is listed for this step.
10) From the product of step 7: Glycine <=> Ammonia. Reaction R01221 (GLDC, DLD, AMT, GCSH), as in step 4 of module M00621.

[Tetrahydrofolate biosynthesis, GTP => THF (module M00126, partly present)]
1) GTP <=> Formamidopyrimidine nucleoside triphosphate. Reaction R00428 (GCH1), as in step 1 of module M00842.
2) Formamidopyrimidine nucleoside triphosphate <=> 2,5-Diaminopyrimidine nucleoside triphosphate. Reaction R05046 (GCH1), as in step 2 of module M00842.
3) 2,5-Diaminopyrimidine nucleoside triphosphate <=> 2,5-Diamino-6-(5'-triphosphoryl-3',4'-trihydroxy-2'-oxopentyl)-amino-4-oxopyrimidine. Reaction R05048 (GCH1), as in step 3 of module M00842.
4) 2,5-Diamino-6-(5'-triphosphoryl-3',4'-trihydroxy-2'-oxopentyl)-amino-4-oxopyrimidine <=> 7,8-Dihydroneopterin 3'-triphosphate. Reaction R04639 (GCH1), as in step 4 of module M00842.
5) 7,8-Dihydroneopterin 3'-triphosphate <=> Dihydroneopterin phosphate. Reaction R04638. No gene is listed for this step.
6) Dihydroneopterin phosphate <=> 7,8-Dihydroneopterin. Reaction R04621. No gene is listed for this step.
* Alternative to steps 5-6: 7,8-Dihydroneopterin 3'-triphosphate <=> 7,8-Dihydroneopterin. 7,8-Dihydroneopterin 3'-triphosphate + 3 H2O <=> 7,8-Dihydroneopterin + 3 Orthophosphate (R04620, EC 3.1.3.1). Catalysed by alkaline phosphatase: 100089749, ALPL (100091121).
7) 7,8-Dihydroneopterin <=> 6-(Hydroxymethyl)-7,8-dihydropterin. Reaction R03504. No gene is listed for this step.
8) 6-(Hydroxymethyl)-7,8-dihydropterin <=> 6-Hydroxymethyl-7,8-dihydropterin diphosphate. Reaction R03503. No gene is listed for this step.
9) From the product of step 7: 6-(Hydroxymethyl)-7,8-dihydropterin <=> Dihydropteroate. Reaction R03066. No gene is listed for this step.
10) From the product of step 8: 6-Hydroxymethyl-7,8-dihydropterin diphosphate <=> Dihydropteroate. Reaction R03067. No gene is listed for this step.
11) Dihydropteroate <=> Dihydrofolate. ATP + Dihydropteroate + L-Glutamate <=> ADP + Orthophosphate + Dihydrofolate (R02237, EC 6.3.2.17). Catalysed by folylpolyglutamate synthase: FPGS (100091802).
12) Dihydrofolate <=> Tetrahydrofolate. Tetrahydrofolate + NAD+ <=> Dihydrofolate + NADH + H+ (R00936, EC 1.5.1.3). Catalysed by dihydrofolate reductase: DHFR (100081438). Alternatively: Tetrahydrofolate + NADP+ <=> Dihydrofolate + NADPH + H+ (R00939, EC 1.5.1.3). Catalysed by dihydrofolate reductase: DHFR.

[Formaldehyde assimilation, serine pathway (module M00346, partly present)]
1) Glycine <=> L-Serine. Reaction R00945 (SHMT1, SHMT2), as in step 1 of module M00141.
2) L-Serine <=> Hydroxypyruvate. Reaction R00588 (AGXT), as in step 7 of module M00532.
3) Hydroxypyruvate <=> D-Glycerate. Reaction R01388 (100078890, GRHPR), as in step 8 of module M00532.
4) D-Glycerate <=> 2-Phospho-D-glycerate. D-Glycerate + ATP <=> 2-Phospho-D-glycerate + ADP (R08572, EC 2.7.1.165). Catalysed by glycerate 2-kinase: GLYCTK (100085414).
5) 2-Phospho-D-glycerate <=> Phosphoenolpyruvate. Reaction R00658 (ENO1, ENO3, ENO2, ENO4), as in step 9 of module M00001.
6) Phosphoenolpyruvate <=> Oxaloacetate. Orthophosphate + Oxaloacetate <=> H2O + Phosphoenolpyruvate + CO2 (R00345, EC 4.1.1.31). Catalysed by phosphoenolpyruvate carboxylase: 100092585.
7) Oxaloacetate <=> (S)-Malate. Reaction R00342 (MDH1, MDH2), as in step 10 of module M00009.
8) (S)-Malate <=> L-Malyl-CoA. Reaction R01256. No gene is listed for this step.
9) L-Malyl-CoA <=> Glyoxylate. Reaction R00473. No gene is listed for this step.
10) Glyoxylate <=> Glycine. Reaction R00588 (AGXT), as in step 7 of module M00532.

[C19-Steroid hormone biosynthesis (androgen backdoor pathway), pregnenolone => androsterone => dihydrotestosterone (module M00977, partly present)]
1) Pregnenolone <=> 17alpha-Hydroxypregnenolone. Reaction R03783 (100080906), as in step 1 of module M00110.
